Cyanoamino acid metabolism in Shigella flexneri 2a str. 301
Subsystem of 198214.7 (emmamglass/ProbioticsAndWomensHealth), a genome-scale metabolic model of Shigella flexneri 2a str. 301. It holds 3 reactions and 6 genes.
The model file names no subsystems; reactions are grouped by the subsystem or pathway that their identifiers have in BiGG, VMH, KEGG or MetaCyc, so a group may be only a fragment of its pathway.
Gene identifiers with a prefix, such as sfl:SF2217, appear to be sequence matches in KEGG and can belong to other species.

1. (R)-Prunasin beta-D-glucohydrolase, EC 3.2.1.118
   H2O + (R)-Prunasin <-> Mandelonitrile + ALPHA-D-GLUCOSE  (cytosol)
   Genes: sfl:SF2217 or lxy:O159_27230 or noa:BKM31_32915 or now:GBF35_11770

2. amygdalin beta-glucosidase, EC 3.2.1.117
   (R)-Prunasin + ALPHA-D-GLUCOSE <-> (R)-Amygdalin + H2O  (cytosol)
   Genes: sfl:SF2217 or lxy:O159_27230 or noa:BKM31_32915 or now:GBF35_11770

3. (5-Glutamyl)-peptide:amino-acid 5-glutamyltransferase, EC 2.3.2.2
   L-3-Cyanoalanine + L-Glutamate <-> gamma-Glutamyl-beta-cyanoalanine + H2O  (cytosol)
   Genes: hpaz:K756_11830 or sfl:SF3464

Genes: sfl:SF2217, lxy:O159_27230, noa:BKM31_32915, now:GBF35_11770, hpaz:K756_11830, sfl:SF3464